Path2Models BMID000000141321: Tropane, piperidine and pyridine alkaloid biosynthesis
Organism: Rhodospirillum rubrum (strain ATCC 11170 / NCIB 8255)
4 reactions and 2 genes.
The model assigns no subsystems; reactions are grouped by the KEGG pathway of their KEGG reaction, so a group may be only a fragment of its pathway. Arrows are two-way because the pipeline did not curate directions.

reaction | equation | compartment | EC | gene rule | PMID
L-Phenylalanine:2-oxoglutarate aminotransferase | 2-oxoglutarate + L-phenylalanine <=> keto-phenylpyruvate + L-glutamate | intracellular | 2.6.1.1, 2.6.1.24, 2.6.1.42, 2.6.1.5, 2.6.1.57, 2.6.1.58, 2.6.1.60, 2.6.1.7, 2.6.1.9 | Rru_A3264 or Rru_A1135 | -
L-phenylalanine:pyruvate aminotransferase | pyruvate + L-phenylalanine <=> keto-phenylpyruvate + L-alanine zwitterion | intracellular | 2.6.1.58 | Rru_A1135 or Rru_A3264 | -
L-Lysine:NAD+ 6-oxidoreductase (deaminating) | H2O + L-lysinium(1+) + NAD(+) <=> H(+) + NADH(2-) + NH4(+) + allysine zwitterion | intracellular | 1.4.1.18 | - | -
(S)-2-Amino-6-oxohexanoate hydro-lyase (spontaneous) | H(+) + H2O + L-1-piperideine-6-carboxylate <=> allysine zwitterion | intracellular | 1.4.1.18 | - | -